Valine, leucine and isoleucine degradation in Bacillus subtilis subsp. subtilis str. 168
Subsystem of ril1_transposed_filled_constrained (YahyaFarooqi/AntiGEM), a genome-scale metabolic model of Bacillus subtilis subsp. subtilis str. 168. It holds 3 reactions and 4 genes.
The model file names no subsystems; reactions are grouped by the subsystem or pathway that their identifiers have in BiGG, VMH, KEGG or MetaCyc, so a group may be only a fragment of its pathway.

1. 2-oxoisovalerate dehydrogenase (acylating; 4-methyl-2-oxopentaoate) (OIVD1r), EC 1.2.1.25
   4-Methyl-2-oxopentanoate + CoA + NAD+ <=> CO2 + Isovaleryl-CoA + NADH  (cytosol)
   Genes: bkdAA [BSU24050] and bkdAB [BSU24040] and bkdB [BSU24030] and lpdV [BSU24060]
   Rhea 25179, 25180; KEGG R01651; MetaNetX MNXR102172

2. 2-oxoisovalerate dehydrogenase (acylating; 3-methyl-2-oxobutanoate) (OIVD2), EC 1.2.1.25
   3-Methyl-2-oxobutanoate + CoA + NAD+ => CO2 + Isobutyryl-CoA + NADH  (cytosol)
   Genes: bkdAA [BSU24050] and bkdAB [BSU24040] and bkdB [BSU24030] and lpdV [BSU24060]
   Rhea 13997, 13999; KEGG R01210; MetaNetX MNXR102173

3. 2-oxoisovalerate dehydrogenase (acylating; 3-methyl-2-oxopentanoate) (OIVD3), EC 1.2.1.25
   (S)-3-Methyl-2-oxopentanoate + CoA + NAD+ => 2-Methylbutanoyl-CoA + CO2 + NADH  (cytosol)
   Genes: bkdAA [BSU24050] and bkdAB [BSU24040] and bkdB [BSU24030] and lpdV [BSU24060]
   Rhea 30907, 30908; MetaNetX MNXR102174